A KEGG organism pathway
Organism: Haloarcula sp. CBA1115 (Prokaryotes > Archaea > Methanobacteriota > Haloarcula)
Projected from a reference pathway through KEGG orthologs, so not all of it need apply to this organism.

[Reaction sequence 1 (genes listed for only part of it)]
1. Chorismate <=> Isochorismate (R01717, EC 5.4.4.2). Catalysed by menaquinone-specific isochorismate synthase: SG26_15375.
2. Isochorismate => 2-Succinyl-5-enolpyruvyl-6-hydroxy-3-cyclohexene-1-carboxylate. Isochorismate + 2-Oxoglutarate <=> 2-Succinyl-5-enolpyruvyl-6-hydroxy-3-cyclohexene-1-carboxylate + CO2 (R08165, EC 2.2.1.9). Catalysed by 2-succinyl-5-enolpyruvyl-6-hydroxy-3-cyclohexene-1-carboxylate synthase: SG26_15380.
3. 2-Succinyl-5-enolpyruvyl-6-hydroxy-3-cyclohexene-1-carboxylate => (1R,6R)-6-Hydroxy-2-succinylcyclohexa-2,4-diene-1-carboxylate. Reaction R08166. No gene is listed for this step.
4. (1R,6R)-6-Hydroxy-2-succinylcyclohexa-2,4-diene-1-carboxylate => 2-Succinylbenzoate. 2-Succinylbenzoate + H2O <=> (1R,6R)-6-Hydroxy-2-succinylcyclohexa-2,4-diene-1-carboxylate (R04031, EC 4.2.1.113). Catalysed by o-succinylbenzoate synthase: SG26_15415.
5. 2-Succinylbenzoate => 2-Succinylbenzoyl-CoA. ATP + 2-Succinylbenzoate + CoA <=> AMP + Diphosphate + 2-Succinylbenzoyl-CoA (R04030, EC 6.2.1.26). Catalysed by o-succinylbenzoate---CoA ligase: SG26_15410.
6. 2-Succinylbenzoyl-CoA <=> 1,4-Dihydroxy-2-naphthoyl-CoA. 2-Succinylbenzoyl-CoA <=> 1,4-Dihydroxy-2-naphthoyl-CoA + H2O (R07263, EC 4.1.3.36). Catalysed by naphthoate synthase: SG26_15395.
7. 1,4-Dihydroxy-2-naphthoyl-CoA => 1,4-Dihydroxy-2-naphthoate. Reaction R07262. No gene is listed for this step.
8. 1,4-Dihydroxy-2-naphthoate + all-trans-Polyprenyl diphosphate => Demethylmenaquinol. all-trans-Polyprenyl diphosphate + 1,4-Dihydroxy-2-naphthoate <=> Demethylmenaquinol + Diphosphate + CO2 (R10757, EC 2.5.1.74). Catalysed by 1,4-dihydroxy-2-naphthoate polyprenyltransferase: SG26_15420.
9. Demethylmenaquinol => Menaquinol. Reaction R09736. No gene is listed for this step.

Name of this pathway: Ubiquinone and other terpenoid-quinone biosynthesis - Haloarcula sp. CBA1115
KEGG pathway hab00130
Class: Metabolism > Metabolism of cofactors and vitamins
